# Cardiolipin Biosynthesis CL(i-12:0/i-14:0/i-21:0/i-14:0) (SMP0051987, PW052895)

Organism: Homo sapiens
Category: Disease

## Summary
Cardiolipin (CL) is an important component of the inner mitochondrial membrane where it constitutes about 20% of the total lipid composition. It is essential for the optimal function of numerous enzymes that are involved in mitochondrial energy metabolism. (Wikipedia) Cardiolipin biosynthesis occurs mainly in the mitochondria, but there also exists an alternative synthesis route for CDP-diacylglycerol that takes place in the endoplasmic reticulum. This second route may supplement this pathway. All membrane-localized enzymes are coloured dark green in the image. First, dihydroxyacetone phosphate (or glycerone phosphate) from glycolysis is used by the cytosolic enzyme glycerol-3-phosphate dehydrogenase [NAD(+)] to synthesize sn-glycerol 3-phosphate. Second, the mitochondrial outer membrane enzyme glycerol-3-phosphate acyltransferase esterifies an acyl-group to the sn-1 position of sn-glycerol 3-phosphate to form 1-acyl-sn-glycerol 3-phosphate (lysophosphatidic acid or LPA). Third, the enzyme 1-acyl-sn-glycerol-3-phosphate acyltransferase converts LPA into phosphatidic acid (PA or 1,2-diacyl-sn-glycerol 3-phosphate) by esterifying an acyl-group to the sn-2 position of the glycerol backbone. PA is then transferred to the inner mitochondrial membrane to continue cardiolipin synthesis. Fourth, magnesium-dependent phosphatidate cytidylyltransferase catalyzes the conversion of PA into CDP-diacylglycerol. Fifth, CDP-diacylglycerol--glycerol-3-phosphate 3-phosphatidyltransferase synthesizes phosphatidylglycerophosphate (PGP). Sixth, phosphatidylglycerophosphatase and protein-tyrosine phosphatase dephosphorylates PGP to form phosphatidylglycerol (PG). Last, cardiolipin synthase catalyzes the synthesis of cardiolipin by transferring a phosphatidyl group from a second CDP-diacylglycerol to PG. It requires a divalent metal cation cofactor. Newly synthesized cardiolipins undergo remodeling, a process carried out by the enzyme tafazzin. A mutated tafazzin gene disrupts this post-synthetic remodeling and causes Barth syndrome (BTHS), an X-linked human disease (PMID: 16973164). BTHS patients seem to lack acyl specificity and consequently, many potential cardiolipin species can exist (PMID: 16226238).

## Reactions and transport
1. NADH + Dihydroxyacetone phosphate + Hydrogen Ion => NAD + Glycerol 3-phosphate; catalysed by Glycerol-3-phosphate dehydrogenase [NAD(+)], cytoplasmic (GPD1)
2. Isododecanoyl-CoA + Glycerol 3-phosphate => Coenzyme A + LPA(i-12:0/0:0); catalysed by Glycerol-3-phosphate acyltransferase 1, mitochondrial (GPAM)
3. LPA(i-12:0/0:0) + Isotetradecanoyl-CoA => Coenzyme A + PA(i-12:0/i-14:0); catalysed by 1-acyl-sn-glycerol-3-phosphate acyltransferase epsilon (AGPAT5)
4. PA(i-12:0/i-14:0) + Cytidine triphosphate => Pyrophosphate + CDP-DG(i-12:0/i-14:0); catalysed by Phosphatidate cytidylyltransferase 2 (CDS2); EC 2.7.7.41
5. Glycerol 3-phosphate + CDP-DG(i-12:0/i-14:0) => Cytidine monophosphate + PGP(i-12:0/i-14:0); catalysed by CDP-diacylglycerol--glycerol-3-phosphate 3-phosphatidyltransferase, mitochondrial (PGS1); EC 2.7.8.5
6. PGP(i-12:0/i-14:0) + Water => PG(i-12:0/i-14:0) + Phosphate; catalysed by Phosphatidylglycerophosphatase and protein-tyrosine phosphatase 1 (PTPMT1)
7. CDP-DG(i-21:0/i-14:0) + PG(i-12:0/i-14:0) => Cytidine monophosphate + CL(i-12:0/i-14:0/i-21:0/i-14:0); catalysed by Cardiolipin synthase (CRLS1)

## Linked pathways
Glycolysis via Dihydroxyacetone phosphate

## Proteins
Phosphatidate cytidylyltransferase 2 (CDS2, O95674); Cardiolipin synthase (CRLS1, Q9UJA2); CDP-diacylglycerol--glycerol-3-phosphate 3-phosphatidyltransferase, mitochondrial (PGS1, Q32NB8); Glycerol-3-phosphate acyltransferase 1, mitochondrial (GPAM, Q9HCL2); Glycerol-3-phosphate dehydrogenase [NAD(+)], cytoplasmic (GPD1, P21695); Phosphatidylglycerophosphatase and protein-tyrosine phosphatase 1 (PTPMT1, Q8WUK0); 1-acyl-sn-glycerol-3-phosphate acyltransferase epsilon (AGPAT5, Q9NUQ2)

## Metabolites
CDP-DG(i-12:0/i-14:0); CDP-DG(i-21:0/i-14:0); CL(i-12:0/i-14:0/i-21:0/i-14:0); Coenzyme A; Cytidine monophosphate; Cytidine triphosphate; Dihydroxyacetone phosphate; Glycerol 3-phosphate; Hydrogen Ion; Isododecanoyl-CoA; Isotetradecanoyl-CoA; LPA(i-12:0/0:0); NAD; NADH; PA(i-12:0/i-14:0); PG(i-12:0/i-14:0); PGP(i-12:0/i-14:0); Phosphate; Pyrophosphate; Water

## References
PMID 16678169, PMID 21173190, PMID 22409430, PMID 18238778, PMID 16460752, PMID 24549054, PMID 7772607, PMID 14702039, PMID 17974005